No description (dengxiao01/model_contorl): Cofactor and Prosthetic Group Biosynthesis
Organism: Mycobacterium tuberculosis variant bovis AF2122/97
33 reactions and 31 genes.
The model file names no subsystems; reactions are grouped by the subsystem or pathway that their identifiers have in BiGG, VMH, KEGG or MetaCyc, so a group may be only a fragment of its pathway.

1. mnxr100658, EC 2.5.1.61, 4.3.1.8
   hydroxymethylbilane + 4 NH4(+) ⇌ 4 porphobilinogen + H2O  (generic compartment 1)
   Genes: hemC;BQ2027_MB0523

2. mnxr101979, EC 2.4.2.21
   nicotinate beta-D-ribonucleotide + 5,6-dimethylbenzimidazole ⇌ alpha-ribazole 5'-phosphate + H(+) + nicotinate  (generic compartment 1)
   Genes: cobT;BQ2027_MB2230

3. mnxr102169, EC 2.6.1.52
   (R)-3-hydroxy-2-oxo-4-phosphooxybutanoate + L-glutamate ⇌ 2-oxoglutarate + 4-(phosphooxy)-L-threonine  (generic compartment 1)
   Genes: serC;BQ2027_MB0908C

4. mnxr146404, EC 2.2.1.9
   CO2 + 5-enolpyruvoyl-6-hydroxy-2-succinyl-cyclohex-3-ene-1-carboxylate ⇌ H(+) + 2-oxoglutarate + isochorismate  (generic compartment 1)
   Genes: menD;BQ2027_MB0570

5. mnxr100784, EC 5.4.4.2, 5.4.99.6
   chorismate ⇌ isochorismate  (generic compartment 1)
   Genes: mbtI;BQ2027_MB2407C

6. mnxr102438, EC 1.4.3.5
   pyridoxal 5'-phosphate + H2O2 ⇌ pyridoxine 5'-phosphate + O2  (generic compartment 1)
   Genes: pdxH;BQ2027_MB2639

7. mnxr103045, EC 2.7.4.7
   4-amino-2-methyl-5-(diphosphooxymethyl)pyrimidine + ADP ⇌ 4-amino-2-methyl-5-(phosphooxymethyl)pyrimidine + ATP  (generic compartment 1)
   Genes: thiD;BQ2027_MB0430C

8. mnxr188235, EC 2.7.1.49
   4-amino-2-methyl-5-(phosphooxymethyl)pyrimidine + H(+) + ADP ⇌ 4-amino-5-hydroxymethyl-2-methylpyrimidine + ATP  (generic compartment 1)
   Genes: thiD;BQ2027_MB0430C

9. mnxr103098, EC 4.1.1.36
   CO2 + (R)-4'-phosphopantetheine ⇌ H(+) + N-[(R)-4-phosphopantothenoyl]-L-cysteine  (generic compartment 1)
   Genes: coaBC;dfp;BQ2027_MB1426

10. mnxr188696, EC 6.3.2.5
   CMP + diphosphate + H(+) + N-[(R)-4-phosphopantothenoyl]-L-cysteine ⇌ CTP + (R)-4'-phosphopantothenate + L-cysteine  (generic compartment 1)
   Genes: coaBC;dfp;BQ2027_MB1426

11. mnxr103050, EC 2.7.1.33
   H(+) + ADP + (R)-4'-phosphopantothenate ⇌ ATP + (R)-pantothenate  (generic compartment 1)
   Genes: coaA;BQ2027_MB1122C or coaX;BQ2027_MB3630C

12. mnxr102345, EC 6.3.2.1
   diphosphate + H(+) + AMP + (R)-pantothenate ⇌ beta-alanine + ATP + (R)-pantoate  (generic compartment 1)
   Genes: panC;BQ2027_MB3632C

13. mnxr96077, EC 4.1.1.11, 4.1.1.15
   L-aspartate + H(+) ⇌ CO2 + beta-alanine  (generic compartment 1)
   Genes: panD;BQ2027_MB3631C

14. mnxr103355, EC 1.4.3.5
   pyridoxal 5'-phosphate + NH4(+) + H2O2 ⇌ pyridoxamine 5'-phosphate + O2 + H2O  (generic compartment 1)
   Genes: pdxH;BQ2027_MB2639

15. mnxr103400, EC 2.5.1.72
   H(+) + quinolinate + phosphate + 2 H2O ⇌ iminosuccinate + dihydroxyacetone phosphate  (generic compartment 1)
   Genes: nadA;BQ2027_MB1620

16. mnxr96094, EC 1.4.3.16
   L-aspartate + O2 ⇌ iminosuccinate + H2O2  (generic compartment 1)
   Genes: nadB;BQ2027_MB1621

17. mnxr105140, EC 4.1.1.37
   4 CO2 + coproporphyrinogen III ⇌ 4 H(+) + uroporphyrinogen III  (generic compartment 1)
   Genes: hemE;BQ2027_MB2697C

18. mnxr115959, EC 2.5.1.-, 2.5.1.141
   (2E,6E)-farnesyl diphosphate + heme b + H2O ⇌ Fe(II)-heme o + diphosphate  (generic compartment 1)
   Genes: ctaB;BQ2027_MB1486

19. mnxr145755, EC 3.6.1.22, 3.6.1.9
   2 H(+) + beta-nicotinamide D-ribonucleotide + AMP ⇌ NAD(+) + H2O  (generic compartment 1)
   Genes: nudC;BQ2027_MB3224C

20. mnxr101882, EC 2.7.1.23
   H(+) + ADP + NADP(+) ⇌ ATP + NAD(+)  (generic compartment 1)
   Genes: nadK;BQ2027_MB1721

21. mnxr151976, EC 2.5.1.15
   diphosphate + 7,8-dihydropteroate ⇌ 4-aminobenzoate + (7,8-dihydropterin-6-yl)methyl diphosphate  (generic compartment 1)
   Genes: folP1;BQ2027_MB3638C

22. mnxr152878, EC 2.7.8.26
   adenosylcob(III)inamide-GDP + alpha-ribazole ⇌ GMP + adenosylcob(III)alamin + H(+)  (generic compartment 1)
   Genes: cobS;BQ2027_MB2231

23. mnxr153163, EC 2.7.1.148
   4-CDP-2-C-methyl-D-erythritol 2-phosphate + H(+) + ADP ⇌ ATP + 4-CDP-2-C-methyl-D-erythritol  (generic compartment 1)
   Genes: ispE;BQ2027_MB1038

24. mnxr153413, EC 1.1.1.267
   H(+) + 1-deoxy-D-xylulose 5-phosphate + NADPH ⇌ NADP(+) + 2-C-methyl-D-erythritol 4-phosphate  (generic compartment 1)
   Genes: dxr;BQ2027_MB2895C

25. mnxr190914, EC 1.5.1.3, 1.5.1.5
   (6S)-5,6,7,8-tetrahydrofolate + NADP(+) ⇌ H(+) + 7,8-dihydrofolate + NADPH  (generic compartment 1)
   Genes: folA;dfrA;BQ2027_MB2785C

26. mnxr188173, EC 2.7.6.5
   GTP + ATP ⇌ guanosine 3'-diphosphate 5'-triphosphate + AMP  (generic compartment 1)
   Genes: relA;BQ2027_MB2614C

27. mnxr188445, EC 2.1.2.11
   (6R)-5,10-methylene-5,6,7,8-tetrahydrofolate + 3-methyl-2-oxobutanoate + H2O ⇌ (6S)-5,6,7,8-tetrahydrofolate + 2-dehydropantoate  (generic compartment 1)
   Genes: panB;BQ2027_MB2249

28. mnxr188922, EC 2.5.1.3
   4-amino-2-methyl-5-(diphosphooxymethyl)pyrimidine + H(+) + 4-methyl-5-(2-phosphooxyethyl)-thiazole ⇌ diphosphate + thiamine phosphate  (generic compartment 1)
   Genes: thiE;BQ2027_MB0422C

29. mnxr189646, EC 3.5.4.16
   GTP + H2O ⇌ H(+) + 7,8-dihydroneopterin 3'-triphosphate + formate  (generic compartment 1)
   Genes: folE;gchA;BQ2027_MB3639C

30. mnxr190944, EC 2.7.1.24
   3'-dephospho-CoA + ATP ⇌ H(+) + ADP + CoA  (generic compartment 1)
   Genes: coaE;BQ2027_MB1657

31. mnxr96711, EC 4.1.3.40
   4-hydroxybenzoate + pyruvate ⇌ chorismate  (generic compartment 1)
   Genes: BQ2027_MB2973C

32. mnxr97180, EC 6.3.3.3
   (4R,5S)-dethiobiotin + 3 H(+) + ADP + phosphate ⇌ (7R,8S)-7,8-diammoniononanoate + CO2 + ATP  (generic compartment 1)
   Genes: bioD;BQ2027_MB1597

33. mnxr99850, EC 5.4.3.8
   (S)-4-amino-5-oxopentanoate ⇌ 5-aminolevulinate  (generic compartment 1)
   Genes: hemL;BQ2027_MB0537